nies144 (asaldivar93/haematococcus_lacustris): G_Pantothenate and CoA biosynthesis
Organism: an organism or community that the file does not name
11 reactions and 6 genes.

reaction | equation | compartment | EC | gene rule | PMID
2-dehydropantoate formaldehyde-lyase (3-methyl-2-oxobutanoate-forming) | 2-Dehydropantoate <=> 3-Methyl-2-oxobutanoate + Formaldehyde | cytoplasm | 2.1.2.11, 4.1.2.12 | GFH07428.1 | -
ATP:dephospho-CoA 3'-phosphotransferase | ATP + Dephospho-CoA => ADP + CoA + H+ | cytoplasm | - | - | -
2,3-Dihydroxy-3-methylbutanoate:NADP+ oxidoreductase (isomerizing), chloroplast | (S)-2-Acetolactate + H+ + NADPH => (R)-2,3-Dihydroxy-3-methylbutanoate + NADP+ | chloroplast | 1.1.1.383, 1.1.1.86 | GFH17964.1 or GFH19567.1 | -
2,3-Dihydroxy-3-methylbutanoate:NADP+ oxidoreductase (isomerizing), mitochondria | (S)-2-Acetolactate + H+ + NADPH => (R)-2,3-Dihydroxy-3-methylbutanoate + NADP+ | mitochondrion | - | GFH17964.1 or GFH19567.1 | -
2,3-Dihydroxy-3-methylbutanoate hydro-lyase | (R)-2,3-Dihydroxy-3-methylbutanoate => 3-Methyl-2-oxobutanoate + H2O | mitochondrion | - | GFH14787.1 or GFH25125.1 | -
branched-chain-amino-acid transaminase, valine forming, mitochondria | 3-Methyl-2-oxobutanoate + L-Glutamate <=> 2-Oxoglutarate + L-Valine | mitochondrion | - | GFH19426.1 or GFH19426.1 | -
5,10-Methylenetetrahydrofolate:3-methyl-2-oxobutanoate hydroxymethyltransferase | 3-Methyl-2-oxobutanoate + H2O + 5,10-Methylenetetrahydrofolate => 2-Dehydropantoate + 5,6,7,8-Tetrahydrofolate | mitochondrion | 2.1.2.11 | GFH07428.1 | -
Pantoate:NADP+ 2-oxidoreductase, mitochondria | NADP+ + (R)-Pantoate <=> 2-Dehydropantoate + H+ + NADPH | mitochondrion | - | - | -
4'-Phosphopantothenate:L-cysteine ligase | D-4'-Phosphopantothenate + ATP + L-Cysteine => N-((R)-4-Phosphopantothenoyl)-L-cysteine + AMP + H+ + Diphosphate | cytoplasm | 6.3.2, 6.3.2.5 | - | -
L-cysteine carboxy-lyase | N-((R)-4-Phosphopantothenoyl)-L-cysteine + H+ => CO2 + Pantetheine 4'-phosphate | cytoplasm | - | - | -
4'-Phosphopantothenate:L-cysteine ligase (CTP) | D-4'-Phosphopantothenate + CTP + L-Cysteine => N-((R)-4-Phosphopantothenoyl)-L-cysteine + CMP + H+ + Diphosphate | cytoplasm | 6.3.2.5 | - | -